Lactobacillus helveticus strain Lh 12 (Tjmoutinho/Lactobacillus): Phenylalanine metabolism
Organism: Lactobacillus helveticus
3 reactions and 3 genes.
The model file names no subsystems; reactions are grouped by the subsystem or pathway that their identifiers have in BiGG, VMH, KEGG or MetaCyc, so a group may be only a fragment of its pathway.

- H2O + H+ + 2-Phenylacetamide <=> NH3 + PACT in the cytosol. 2-phenylacetamide amidohydrolase (EC 3.5.1.4), encoded by 1587__SBML_DOT!SBML_DOT__peg_._158.
- NAD + CoA + Acetaldehyde <=> NADH + Acetyl-CoA + H+ in the cytosol. acetaldehyde:NAD+ oxidoreductase (CoA-acetylating) (EC 1.2.1.10), encoded by 1587__SBML_DOT!SBML_DOT__peg_._880.
- L-Phenylalanine + H+ => CO2 + Phenethylamine in the cytosol. L-phenylalanine carboxy-lyase (phenylethylamine-forming) (EC 4.1.1.28, 4.1.1.53), encoded by 1587__SBML_DOT!SBML_DOT__peg_._227.